iML1515_predicted_GECKO (SchubertP/DeleteriousGenes): Anaplerotic Reactions
Organism: Escherichia coli str. K-12 substr. MG1655
10 reactions and 10 genes.

1. Inorganic diphosphatase, EC 3.6.1.1
   H2O + Diphosphate + 0.0256843 Inorganic pyrophosphatase → H+ + 2 Phosphate  (cytosol)
   Genes: ppa
   Rhea 24576, 24577; KEGG R00004; MetaNetX MNXR100808

2. Isocitrate lyase, EC 4.1.3.1
   Isocitrate + 0.368889 Isocitrate lyase → Glyoxylate + Succinate  (cytosol)
   Genes: aceA
   Rhea 13245, 13246; KEGG R00479; MetaNetX MNXR100789

3. Malate synthase (iso1), EC 2.3.3.9
   Acetyl-CoA + Glyoxylate + H2O + 0.277677 Malate synthase G → CoA + H+ + L-Malate  (cytosol)
   Genes: glcB
   Rhea 18181, 18182; KEGG R00472; MetaNetX MNXR101347

4. Malic enzyme (NAD), EC 1.1.1.38, 1.1.1.39
   L-Malate + NAD+ + 0.370611 NAD-dependent malic enzyme → CO2 + NADH + Pyruvate  (cytosol)
   Genes: maeA
   Rhea 12653, 12654; KEGG R00214; MetaNetX MNXR101446

5. Malic enzyme (NADP), EC 1.1.1.40
   L-Malate + NADP+ + 0.525023 NADP-dependent malic enzyme → CO2 + NADPH + Pyruvate  (cytosol)
   Genes: maeB
   Rhea 18253, 18254; KEGG R00216; MetaNetX MNXR101443

6. Malate synthase (iso2), EC 2.3.3.9
   Acetyl-CoA + Glyoxylate + H2O + 0.374946 Malate synthase A → CoA + H+ + L-Malate  (cytosol)
   Genes: aceB
   Rhea 18181, 18182; KEGG R00472; MetaNetX MNXR101347

7. Inorganic triphosphatase (iso1), EC 3.6.1.25
   H2O + Inorganic triphosphate + 1.44253 Exopolyphosphatase → H+ + Phosphate + Diphosphate  (cytosol)
   Genes: ppx
   Rhea 14157, 14158; KEGG R00138; MetaNetX MNXR103069

8. Inorganic triphosphatase (iso2), EC 3.6.1.25
   H2O + Inorganic triphosphate + 0.452977 5'/3'-nucleotidase SurE → H+ + Phosphate + Diphosphate  (cytosol)
   Genes: umpG
   Rhea 14157, 14158; KEGG R00138; MetaNetX MNXR103069

9. Phosphoenolpyruvate carboxykinase, EC 4.1.1.49
   ATP + Oxaloacetate + 1.2192 Phosphoenolpyruvate carboxykinase → ADP + CO2 + Phosphoenolpyruvate  (cytosol)
   Genes: pck
   Rhea 18617, 18618; KEGG R00341; MetaNetX MNXR103099

10. Phosphoenolpyruvate carboxylase, EC 4.1.1.31
   CO2 + H2O + Phosphoenolpyruvate + 1.12271 Phosphoenolpyruvate carboxylase → H+ + Oxaloacetate + Phosphate  (cytosol)
   Genes: ppc
   Rhea 23072, 23073; KEGG R00345; MetaNetX MNXR103096